One subsystem of AGORA2 Bacillus thuringiensis BMB171, a genome-scale metabolic model of Bacillus thuringiensis BMB171, version 2.01: 119 reactions and 21 genes.

1. 2-methylpropionyl-ACPmalonyl-[acyl-carrier-protein] C-acyltransferase (decarboxylating), EC 2.3.1.41
   2-methylpropionyl-ACP,isobutyryl-ACP + H+ + Malonyl-[acyl-carrier protein] -> 4-methyl-3-oxo-pentanoyl-ACP + acyl carrier protein + CO2  (cytosol)
   Genes: (BMB171_RS28265 or BMB171_RS05980) and BMB171_RS05975
   MetaNetX MNXR47568

2. 4-methyl-3-oxo-pentanoyl-ACPNADP+ oxidoreductase, EC 1.1.1.100
   4-methyl-3-oxo-pentanoyl-ACP + H+ + NADPH <-> 4-methyl-3-hydroxy-pentanoyl-ACP + NADP+  (cytosol)
   Genes: BMB171_RS19085 or BMB171_RS09665 or BMB171_RS17605 or BMB171_RS23010 or BMB171_RS19935
   MetaNetX MNXR27684

3. 3-methylbutanoyl-ACPmalonyl-[acyl-carrier-protein] C-acyltransferase (decarboxylating), EC 2.3.1.41
   3-methylbutanoyl-ACP,isovaleryl-ACP + H+ + Malonyl-[acyl-carrier protein] -> 5-methyl-3-oxo-hexanoyl-ACP + acyl carrier protein + CO2  (cytosol)
   Genes: (BMB171_RS28265 or BMB171_RS05980) and BMB171_RS05975
   MetaNetX MNXR47561

4. 5-methyl-3-oxo-hexanoyl-ACPNADP+ oxidoreductase, EC 1.1.1.100
   5-methyl-3-oxo-hexanoyl-ACP + H+ + NADPH <-> 5-methyl-3-hydroxy-hexanoyl-ACP + NADP+  (cytosol)
   Genes: BMB171_RS19935 or BMB171_RS23010 or BMB171_RS17605 or BMB171_RS09665 or BMB171_RS19085
   MetaNetX MNXR27659

5. 5-methyl-3-hydroxy-hexanoyl-ACP hydro-lyase, EC 4.2.1.59
   5-methyl-3-hydroxy-hexanoyl-ACP -> 5-methyl-trans-hex-2-enoyl-ACP + H2O  (cytosol)
   MetaNetX MNXR27660

6. 5-methyl-trans-hex-2-enoyl-ACPNAD+ oxidoreductase (A-specific), EC 1.3.1.9
   5-methyl-trans-hex-2-enoyl-ACP + H+ + NADH -> 5-methyl-hexanoyl-ACP + NAD+  (cytosol)
   Genes: BMB171_RS06200
   MetaNetX MNXR27713

7. 5-methyl-hexanoyl-ACPmalonyl-[acyl-carrier-protein] C-acyltransferase (decarboxylating), EC 2.3.1.41
   5-methyl-hexanoyl-ACP + H+ + Malonyl-[acyl-carrier protein] -> 7-methyl-3-oxo-octanoyl-ACP + acyl carrier protein + CO2  (cytosol)
   Genes: (BMB171_RS05980 or BMB171_RS28265) and BMB171_RS05975
   MetaNetX MNXR47562

8. 7-methyl-3-oxo-octanoyl-ACPNADP+ oxidoreductase, EC 1.1.1.100
   7-methyl-3-oxo-octanoyl-ACP + H+ + NADPH <-> 7-methyl-3-hydroxy-octanoyl-ACP + NADP+  (cytosol)
   Genes: BMB171_RS23010 or BMB171_RS19935 or BMB171_RS17605 or BMB171_RS19085 or BMB171_RS09665
   MetaNetX MNXR27663

9. 7-methyl-3-hydroxy-octanoyl-ACP hydro-lyase, EC 4.2.1.59
   7-methyl-3-hydroxy-octanoyl-ACP -> 7-methyl-trans-oct-2-enoyl-ACP + H2O  (cytosol)
   MetaNetX MNXR27664

10. 7-methyl-trans-oct-2-enoyl-ACPNAD+ oxidoreductase (A-specific), EC 1.3.1.9
   7-methyl-trans-oct-2-enoyl-ACP + H+ + NADH -> 7-methyl-octanoyl-ACP + NAD+  (cytosol)
   Genes: BMB171_RS06200
   MetaNetX MNXR27714

11. 7-methyl-octanoyl-ACPmalonyl-[acyl-carrier-protein] C-acyltransferase (decarboxylating), EC 2.3.1.41
   7-methyl-octanoyl-ACP + H+ + Malonyl-[acyl-carrier protein] -> 9-methyl-3-oxo-decanoyl-ACP + acyl carrier protein + CO2  (cytosol)
   Genes: (BMB171_RS28265 or BMB171_RS05980) and BMB171_RS05975
   MetaNetX MNXR47563

12. 9-methyl-3-oxo-decanoyl-ACPNADP+ oxidoreductase, EC 1.1.1.100
   9-methyl-3-oxo-decanoyl-ACP + H+ + NADPH <-> 9-methyl-3-hydroxy-decanoyl-ACP + NADP+  (cytosol)
   Genes: BMB171_RS17605 or BMB171_RS23010 or BMB171_RS19935 or BMB171_RS19085 or BMB171_RS09665
   MetaNetX MNXR27667

13. 9-methyl-3-hydroxy-decanoyl-ACP hydro-lyase, EC 4.2.1.59
   9-methyl-3-hydroxy-decanoyl-ACP -> 9-methyl-trans-dec-2-enoyl-ACP + H2O  (cytosol)
   MetaNetX MNXR27668

14. 9-methyl-trans-dec-2-enoyl-ACPNAD+ oxidoreductase (A-specific), EC 1.3.1.9
   9-methyl-trans-dec-2-enoyl-ACP + H+ + NADH -> 9-methyl-decanoyl-ACP + NAD+  (cytosol)
   Genes: BMB171_RS06200
   MetaNetX MNXR27715

15. 9-methyl-decanoyl-ACPmalonyl-[acyl-carrier-protein] C-acyltransferase (decarboxylating), EC 2.3.1.41
   9-methyl-decanoyl-ACP + H+ + Malonyl-[acyl-carrier protein] -> 11-methyl-3-oxo-dodecanoyl-ACP + acyl carrier protein + CO2  (cytosol)
   Genes: BMB171_RS05975 and (BMB171_RS05980 or BMB171_RS28265)
   MetaNetX MNXR47564

16. 11-methyl-3-oxo-dodecanoyl-ACPNADP+ oxidoreductase, EC 1.1.1.100
   11-methyl-3-oxo-dodecanoyl-ACP + H+ + NADPH <-> 11-methyl-3-hydroxy-dodecanoyl-ACP + NADP+  (cytosol)
   Genes: BMB171_RS09665 or BMB171_RS19085 or BMB171_RS19935 or BMB171_RS23010 or BMB171_RS17605
   MetaNetX MNXR27671

17. 11-methyl-3-hydroxy-dodecanoyl-ACP hydro-lyase, EC 4.2.1.59
   11-methyl-3-hydroxy-dodecanoyl-ACP -> 11-methyl-trans-dodec-2-enoyl-ACP + H2O  (cytosol)
   MetaNetX MNXR27672

18. 11-methyl-trans-dodec-2-enoyl-ACPNAD+ oxidoreductase (A-specific), EC 1.3.1.9
   11-methyl-trans-dodec-2-enoyl-ACP + H+ + NADH -> 11-methyl-dodecanoyl-ACP + NAD+  (cytosol)
   Genes: BMB171_RS06200
   MetaNetX MNXR27716

19. 11-methyl-dodecanoyl-ACPmalonyl-[acyl-carrier-protein] C-acyltransferase (decarboxylating), EC 2.3.1.41
   11-methyl-dodecanoyl-ACP + H+ + Malonyl-[acyl-carrier protein] -> 13-methyl-3-oxo-tetra-decanoyl-ACP + acyl carrier protein + CO2  (cytosol)
   Genes: BMB171_RS05975 and (BMB171_RS05980 or BMB171_RS28265)
   MetaNetX MNXR47565

20. 13-methyl-3-oxo-tetra-decanoyl-ACPNADP+ oxidoreductase, EC 1.1.1.100
   13-methyl-3-oxo-tetra-decanoyl-ACP + H+ + NADPH <-> 13-methyl-3-hydroxy-tetra-decanoyl-ACP + NADP+  (cytosol)
   Genes: BMB171_RS19085 or BMB171_RS09665 or BMB171_RS23010 or BMB171_RS19935 or BMB171_RS17605
   MetaNetX MNXR27675

21. 13-methyl-3-hydroxy-tetra-decanoyl-ACP hydro-lyase, EC 4.2.1.59
   13-methyl-3-hydroxy-tetra-decanoyl-ACP -> 13-methyl-trans-tetra-dec-2-enoyl-ACP + H2O  (cytosol)
   MetaNetX MNXR27676

22. 13-methyl-trans-tetra-dec-2-enoyl-ACPNAD+ oxidoreductase (A-specific), EC 1.3.1.9
   13-methyl-trans-tetra-dec-2-enoyl-ACP + H+ + NADH -> 13-methyl-tetra-decanoyl-ACP + NAD+  (cytosol)
   Genes: BMB171_RS06200
   MetaNetX MNXR27717

23. 13-methyl-tetra-decanoyl-ACPmalonyl-[acyl-carrier-protein] C-acyltransferase (decarboxylating), EC 2.3.1.41
   13-methyl-tetra-decanoyl-ACP + H+ + Malonyl-[acyl-carrier protein] -> 15-methyl-3-oxo-hexa-decanoyl-ACP + acyl carrier protein + CO2  (cytosol)
   Genes: (BMB171_RS28265 or BMB171_RS05980) and BMB171_RS05975
   MetaNetX MNXR47566

24. 15-methyl-3-oxo-hexa-decanoyl-ACPNADP+ oxidoreductase, EC 1.1.1.100
   15-methyl-3-oxo-hexa-decanoyl-ACP + H+ + NADPH <-> 15-methyl-3-hydroxy-hexa-decanoyl-ACP + NADP+  (cytosol)
   Genes: BMB171_RS09665 or BMB171_RS19085 or BMB171_RS19935 or BMB171_RS23010 or BMB171_RS17605
   MetaNetX MNXR27679

25. 15-methyl-3-hydroxy-hexa-decanoyl-ACP hydro-lyase, EC 4.2.1.59
   15-methyl-3-hydroxy-hexa-decanoyl-ACP -> 15-methyl-trans-hexa-dec-2-enoyl-ACP + H2O  (cytosol)
   MetaNetX MNXR27680

26. 15-methyl-trans-hexa-dec-2-enoyl-ACPNAD+ oxidoreductase (A-specific), EC 1.3.1.9
   15-methyl-trans-hexa-dec-2-enoyl-ACP + H+ + NADH -> 15-methyl-hexa-decanoyl-ACP + NAD+  (cytosol)
   Genes: BMB171_RS06200
   MetaNetX MNXR27718

27. 4-methyl-3-oxo-hexanoyl-ACPmalonyl-[acyl-carrier-protein] C-acyltransferase (decarboxylating), EC 2.3.1.41
   2-methylbutanoyl-ACP,2-methylbutyryl-ACP + H+ + Malonyl-[acyl-carrier protein] -> 4-methyl-3-oxo-hexanoyl-ACP + acyl carrier protein + CO2  (cytosol)
   Genes: BMB171_RS05975 and (BMB171_RS28265 or BMB171_RS05980)
   MetaNetX MNXR47554

28. 4-methyl-3-oxo-hexanoyl-ACPNADP+ oxidoreductase, EC 1.1.1.100
   4-methyl-3-oxo-hexanoyl-ACP + H+ + NADPH <-> 4-methyl-3-hydroxy-hexanoyl-ACP + NADP+  (cytosol)
   Genes: BMB171_RS09665 or BMB171_RS19085 or BMB171_RS19935 or BMB171_RS23010 or BMB171_RS17605
   MetaNetX MNXR27634

29. 4-methyl-3-hydroxy-hexanoyl-ACP hydro-lyase, EC 4.2.1.59
   4-methyl-3-hydroxy-hexanoyl-ACP -> 4-methyl-trans-hex-2-enoyl-ACP + H2O  (cytosol)
   MetaNetX MNXR27635

30. 4-methyl-trans-hex-2-enoyl-ACPNAD+ oxidoreductase (A-specific), EC 1.3.1.9
   4-methyl-trans-hex-2-enoyl-ACP + H+ + NADH -> 4-methyl-hexanoyl-ACP + NAD+  (cytosol)
   Genes: BMB171_RS06200
   MetaNetX MNXR27707

31. 4-methyl-hexanoyl-ACPmalonyl-[acyl-carrier-protein] C-acyltransferase (decarboxylating), EC 2.3.1.41
   4-methyl-hexanoyl-ACP + H+ + Malonyl-[acyl-carrier protein] -> 6-methyl-3-oxo-octanoyl-ACP + acyl carrier protein + CO2  (cytosol)
   Genes: (BMB171_RS28265 or BMB171_RS05980) and BMB171_RS05975
   MetaNetX MNXR47555

32. 6-methyl-3-oxo-octanoyl-ACPNADP+ oxidoreductase, EC 1.1.1.100
   6-methyl-3-oxo-octanoyl-ACP + H+ + NADPH <-> 6-methyl-3-hydroxy-octanoyl-ACP + NADP+  (cytosol)
   Genes: BMB171_RS17605 or BMB171_RS23010 or BMB171_RS19935 or BMB171_RS19085 or BMB171_RS09665
   MetaNetX MNXR27638

33. 6-methyl-3-hydroxy-octanoyl-ACP hydro-lyase, EC 4.2.1.59
   6-methyl-3-hydroxy-octanoyl-ACP -> 6-methyl-trans-oct-2-enoyl-ACP + H2O  (cytosol)
   MetaNetX MNXR27639

34. 6-methyl-trans-oct-2-enoyl-ACPNAD+ oxidoreductase (A-specific), EC 1.3.1.9
   6-methyl-trans-oct-2-enoyl-ACP + H+ + NADH -> 6-methyl-octanoyl-ACP + NAD+  (cytosol)
   Genes: BMB171_RS06200
   MetaNetX MNXR27708

35. 6-methyl-octanoyl-ACPmalonyl-[acyl-carrier-protein] C-acyltransferase (decarboxylating), EC 2.3.1.41
   6-methyl-octanoyl-ACP + H+ + Malonyl-[acyl-carrier protein] -> 8-methyl-3-oxo-decanoyl-ACP + acyl carrier protein + CO2  (cytosol)
   Genes: BMB171_RS05975 and (BMB171_RS05980 or BMB171_RS28265)
   MetaNetX MNXR47556

36. 8-methyl-3-oxo-decanoyl-ACPNADP+ oxidoreductase, EC 1.1.1.100
   8-methyl-3-oxo-decanoyl-ACP + H+ + NADPH <-> 8-methyl-3-hydroxy-decanoyl-ACP + NADP+  (cytosol)
   Genes: BMB171_RS19085 or BMB171_RS09665 or BMB171_RS23010 or BMB171_RS19935 or BMB171_RS17605
   MetaNetX MNXR27642

37. 8-methyl-3-hydroxy-decanoyl-ACP hydro-lyase, EC 4.2.1.59
   8-methyl-3-hydroxy-decanoyl-ACP -> 8-methyl-trans-dec-2-enoyl-ACP + H2O  (cytosol)
   MetaNetX MNXR27643

38. 8-methyl-trans-dec-2-enoyl-ACPNAD+ oxidoreductase (A-specific), EC 1.3.1.9
   8-methyl-trans-dec-2-enoyl-ACP + H+ + NADH -> 8-methyl-decanoyl-ACP + NAD+  (cytosol)
   Genes: BMB171_RS06200
   MetaNetX MNXR27709

39. 8-methyl-decanoyl-ACPmalonyl-[acyl-carrier-protein] C-acyltransferase (decarboxylating), EC 2.3.1.41
   8-methyl-decanoyl-ACP + H+ + Malonyl-[acyl-carrier protein] -> 10-methyl-3-oxo-dodecanoyl-ACP + acyl carrier protein + CO2  (cytosol)
   Genes: (BMB171_RS05980 or BMB171_RS28265) and BMB171_RS05975
   MetaNetX MNXR47557

40. 10-methyl-3-oxo-dodecanoyl-ACPNADP+ oxidoreductase, EC 1.1.1.100
   10-methyl-3-oxo-dodecanoyl-ACP + H+ + NADPH <-> 10-methyl-3-hydroxy-dodecanoyl-ACP + NADP+  (cytosol)
   Genes: BMB171_RS09665 or BMB171_RS19085 or BMB171_RS19935 or BMB171_RS23010 or BMB171_RS17605
   MetaNetX MNXR27646

41. 10-methyl-3-hydroxy-dodecanoyl-ACP hydro-lyase, EC 4.2.1.59
   10-methyl-3-hydroxy-dodecanoyl-ACP -> 10-methyl-trans-dodec-2-enoyl-ACP + H2O  (cytosol)
   MetaNetX MNXR27647

42. 10-methyl-trans-dodec-2-enoyl-ACPNAD+ oxidoreductase (A-specific), EC 1.3.1.9
   10-methyl-trans-dodec-2-enoyl-ACP + H+ + NADH -> 10-methyl-dodecanoyl-ACP + NAD+  (cytosol)
   Genes: BMB171_RS06200
   MetaNetX MNXR27710

43. 10-methyl-dodecanoyl-ACPmalonyl-[acyl-carrier-protein] C-acyltransferase (decarboxylating), EC 2.3.1.41
   10-methyl-dodecanoyl-ACP + H+ + Malonyl-[acyl-carrier protein] -> 12-methyl-3-oxo-tetra-decanoyl-ACP + acyl carrier protein + CO2  (cytosol)
   Genes: (BMB171_RS28265 or BMB171_RS05980) and BMB171_RS05975
   MetaNetX MNXR47558

44. 12-methyl-3-oxo-tetra-decanoyl-ACPNADP+ oxidoreductase, EC 1.1.1.100
   12-methyl-3-oxo-tetra-decanoyl-ACP + H+ + NADPH <-> 12-methyl-3-hydroxy-tetra-decanoyl-ACP + NADP+  (cytosol)
   Genes: BMB171_RS09665 or BMB171_RS19085 or BMB171_RS17605 or BMB171_RS19935 or BMB171_RS23010
   MetaNetX MNXR27650

45. 12-methyl-3-hydroxy-tetra-decanoyl-ACP hydro-lyase, EC 4.2.1.59
   12-methyl-3-hydroxy-tetra-decanoyl-ACP -> 12-methyl-trans-tetra-dec-2-enoyl-ACP + H2O  (cytosol)
   MetaNetX MNXR27651

46. 12-methyl-trans-tetra-dec-2-enoyl-ACPNAD+ oxidoreductase (A-specific), EC 1.3.1.9
   12-methyl-trans-tetra-dec-2-enoyl-ACP + H+ + NADH -> 12-methyl-tetra-decanoyl-ACP + NAD+  (cytosol)
   Genes: BMB171_RS06200
   MetaNetX MNXR27711

47. 12-methyl-tetra-decanoyl-ACPmalonyl-[acyl-carrier-protein] C-acyltransferase (decarboxylating), EC 2.3.1.41
   12-methyl-tetra-decanoyl-ACP + H+ + Malonyl-[acyl-carrier protein] -> 14-methyl-3-oxo-hexa-decanoyl-ACP + acyl carrier protein + CO2  (cytosol)
   Genes: BMB171_RS05975 and (BMB171_RS05980 or BMB171_RS28265)
   MetaNetX MNXR47559

48. 14-methyl-3-oxo-hexa-decanoyl-ACPNADP+ oxidoreductase, EC 1.1.1.100
   14-methyl-3-oxo-hexa-decanoyl-ACP + H+ + NADPH <-> 14-methyl-3-hydroxy-hexa-decanoyl-ACP + NADP+  (cytosol)
   Genes: BMB171_RS09665 or BMB171_RS19085 or BMB171_RS17605 or BMB171_RS19935 or BMB171_RS23010
   MetaNetX MNXR27654

49. 14-methyl-3-hydroxy-hexa-decanoyl-ACP hydro-lyase, EC 4.2.1.59
   14-methyl-3-hydroxy-hexa-decanoyl-ACP -> 14-methyl-trans-hexa-dec-2-enoyl-ACP + H2O  (cytosol)
   MetaNetX MNXR27655

50. 14-methyl-trans-hexa-dec-2-enoyl-ACPNAD+ oxidoreductase (A-specific), EC 1.3.1.9
   14-methyl-trans-hexa-dec-2-enoyl-ACP + H+ + NADH -> 14-methyl-hexa-decanoyl-ACP + NAD+  (cytosol)
   Genes: BMB171_RS06200
   MetaNetX MNXR27712

51. enoyl-[acyl-carrier-protein] reductase (NADH) (n-C10:0), EC 1.3.1.9
   H+ + NADH + trans-Dec-2-enoyl-[acyl-carrier protein] -> Decanoyl-ACP (n-C10:0ACP) + NAD+  (cytosol)
   Genes: BMB171_RS06200
   MetaNetX MNXR68768

52. 3-oxoacyl-[acyl-carrier-protein] synthase (n-C12:0), EC 2.3.1.41
   Decanoyl-ACP (n-C10:0ACP) + H+ + Malonyl-[acyl-carrier protein] -> 3-Oxododecanoyl-[acyl-carrier protein] + acyl carrier protein + CO2  (cytosol)
   Genes: BMB171_RS05975 and (BMB171_RS05980 or BMB171_RS28265)
   MetaNetX MNXR81381

53. 3-oxoacyl-[acyl-carrier-protein] reductase (n-C12:0), EC 1.1.1.100
   3-Oxododecanoyl-[acyl-carrier protein] + H+ + NADPH <-> (R)-3-Hydroxydodecanoyl-[acyl-carrier protein] + NADP+  (cytosol)
   Genes: BMB171_RS19085 or BMB171_RS09665 or BMB171_RS17605 or BMB171_RS23010 or BMB171_RS19935
   MetaNetX MNXR68184

54. 10-methyl-trans-undec-2-enoyl-ACPNAD+ oxidoreductase (A-specific), EC 1.3.1.9
   10-methyl-trans-undec-2-enoyl-ACP + H+ + NADH -> 10-methyl-undecanoyl-ACP + NAD+  (cytosol)
   Genes: BMB171_RS06200
   MetaNetX MNXR27722

55. 10-methyl-undecanoyl-ACPmalonyl-[acyl-carrier-protein] C-acyltransferase (decarboxylating), EC 2.3.1.41
   10-methyl-undecanoyl-ACP + H+ + Malonyl-[acyl-carrier protein] -> 12-methyl-3-oxo-tridecanoyl-ACP + acyl carrier protein + CO2  (cytosol)
   Genes: BMB171_RS05975 and (BMB171_RS28265 or BMB171_RS05980)
   MetaNetX MNXR47572

56. 12-methyl-3-oxo-tridecanoyl-ACPNADP+ oxidoreductase, EC 1.1.1.100
   12-methyl-3-oxo-tridecanoyl-ACP + H+ + NADPH <-> 12-methyl-3-hydroxy-tridecanoyl-ACP + NADP+  (cytosol)
   Genes: BMB171_RS17605 or BMB171_RS23010 or BMB171_RS19935 or BMB171_RS19085 or BMB171_RS09665
   MetaNetX MNXR27700

57. enoyl-[acyl-carrier-protein] reductase (NADH) (n-C12:0), EC 1.3.1.9
   H+ + NADH + trans-Dodec-2-enoyl-[acyl-carrier protein] -> Dodecanoyl-ACP (n-C12:0ACP) + NAD+  (cytosol)
   Genes: BMB171_RS06200
   MetaNetX MNXR68770

58. 3-oxoacyl-[acyl-carrier-protein] synthase (n-C14:0), EC 2.3.1.41
   Dodecanoyl-ACP (n-C12:0ACP) + H+ + Malonyl-[acyl-carrier protein] -> 3-Oxotetradecanoyl-[acyl-carrier protein] + acyl carrier protein + CO2  (cytosol)
   Genes: BMB171_RS05975 and (BMB171_RS05980 or BMB171_RS28265)
   MetaNetX MNXR81382

59. 3-oxoacyl-[acyl-carrier-protein] reductase (n-C14:0), EC 1.1.1.100
   3-Oxotetradecanoyl-[acyl-carrier protein] + H+ + NADPH <-> (R)-3-Hydroxytetradecanoyl-[acyl-carrier protein] + NADP+  (cytosol)
   Genes: BMB171_RS09665 or BMB171_RS19085 or BMB171_RS19935 or BMB171_RS23010 or BMB171_RS17605
   MetaNetX MNXR68185

60. 12-methyl-trans-tridec-2-enoyl-ACPNAD+ oxidoreductase (A-specific), EC 1.3.1.9
   12-methyl-trans-tridec-2-enoyl-ACP + H+ + NADH -> 12-methyl-tridecanoyl-ACP + NAD+  (cytosol)
   Genes: BMB171_RS06200
   MetaNetX MNXR27723

61. 12-methyl-tridecanoyl-ACPmalonyl-[acyl-carrier-protein] C-acyltransferase (decarboxylating), EC 2.3.1.41
   12-methyl-tridecanoyl-ACP + H+ + Malonyl-[acyl-carrier protein] -> 14-methyl-3-oxo-pentadecanoyl-ACP + acyl carrier protein + CO2  (cytosol)
   Genes: BMB171_RS05975 and (BMB171_RS28265 or BMB171_RS05980)
   MetaNetX MNXR47573

62. 14-methyl-3-oxo-pentadecanoyl-ACPNADP+ oxidoreductase, EC 1.1.1.100
   14-methyl-3-oxo-pentadecanoyl-ACP + H+ + NADPH <-> 14-methyl-3-hydroxy-pentadecanoyl-ACP + NADP+  (cytosol)
   Genes: BMB171_RS09665 or BMB171_RS19085 or BMB171_RS17605 or BMB171_RS19935 or BMB171_RS23010
   MetaNetX MNXR27704

63. enoyl-[acyl-carrier-protein] reductase (NADH) (n-C14:0), EC 1.3.1.9
   H+ + NADH + trans-Tetradec-2-enoyl-[acyl-carrier protein] -> Myristoyl-ACP (n-C14:0ACP) + NAD+  (cytosol)
   Genes: BMB171_RS06200
   MetaNetX MNXR68773

64. 3-oxoacyl-[acyl-carrier-protein] synthase (n-C16:0), EC 2.3.1.41
   H+ + Malonyl-[acyl-carrier protein] + Myristoyl-ACP (n-C14:0ACP) -> 3-Oxohexadecanoyl-[acyl-carrier protein] + acyl carrier protein + CO2  (cytosol)
   Genes: (BMB171_RS05980 or BMB171_RS28265) and BMB171_RS05975
   MetaNetX MNXR81383

65. 3-oxoacyl-[acyl-carrier-protein] reductase (n-C16:0), EC 1.1.1.100
   3-Oxohexadecanoyl-[acyl-carrier protein] + H+ + NADPH <-> R-3-hydroxypalmitoyl-[acyl-carrier protein] + NADP+  (cytosol)
   Genes: BMB171_RS19935 or BMB171_RS23010 or BMB171_RS17605 or BMB171_RS09665 or BMB171_RS19085
   MetaNetX MNXR68186

66. 14-methyl-trans-pentadec-2-enoyl-ACPNAD+ oxidoreductase (A-specific), EC 1.3.1.9
   14-methyl-trans-pentadec-2-enoyl-ACP + H+ + NADH -> 14-methyl-pentadecanoyl-ACP + NAD+  (cytosol)
   Genes: BMB171_RS06200
   MetaNetX MNXR27724

67. enoyl-[acyl-carrier-protein] reductase (NADH) (n-C16:0), EC 1.3.1.9
   H+ + NADH + trans-Hexadec-2-enoyl-[acyl-carrier protein] -> NAD+ + Palmitoyl-ACP (n-C16:0ACP)  (cytosol)
   Genes: BMB171_RS06200
   MetaNetX MNXR74372

68. 3-oxoacyl-[acyl-carrier-protein] synthase (n-C18:0), EC 2.3.1.41
   H+ + Malonyl-[acyl-carrier protein] + Palmitoyl-ACP (n-C16:0ACP) -> 3-Oxooctadecanoyl-[acyl-carrier protein] + acyl carrier protein + CO2  (cytosol)
   Genes: (BMB171_RS05980 or BMB171_RS28265) and BMB171_RS05975
   MetaNetX MNXR79893

69. 3-oxoacyl-[acyl-carrier-protein] reductase (n-C18:0), EC 1.1.1.100
   3-Oxooctadecanoyl-[acyl-carrier protein] + H+ + NADPH <-> (R)-3-Hydroxyoctadecanoyl-[acyl-carrier protein] + NADP+  (cytosol)
   Genes: BMB171_RS19085 or BMB171_RS09665 or BMB171_RS17605 or BMB171_RS23010 or BMB171_RS19935
   MetaNetX MNXR27735

70. enoyl-[acyl-carrier-protein] reductase (NADH) (n-C18:0), EC 1.3.1.9
   H+ + NADH + trans-octadec-2-enoyl-[acyl-carrier protein] -> NAD+ + Octadecanoyl-ACP (n-C18:0ACP)  (cytosol)
   Genes: BMB171_RS06200
   MetaNetX MNXR27738

71. enoyl-[acyl-carrier-protein] reductase (NADH) (n-C4:0), EC 1.3.1.9
   But-2-enoyl-[acyl-carrier protein] + H+ + NADH -> Butyryl-ACP (n-C4:0ACP) + NAD+  (cytosol)
   Genes: BMB171_RS06200

72. 3-oxoacyl-[acyl-carrier-protein] synthase (n-C6:0), EC 2.3.1.41
   Butyryl-ACP (n-C4:0ACP) + H+ + Malonyl-[acyl-carrier protein] -> 3-Oxohexanoyl-[acyl-carrier protein] + acyl carrier protein + CO2  (cytosol)
   Genes: BMB171_RS05975 and (BMB171_RS28265 or BMB171_RS05980)
   MetaNetX MNXR81385

73. 3-oxoacyl-[acyl-carrier-protein] reductase (n-C6:0), EC 1.1.1.100
   3-Oxohexanoyl-[acyl-carrier protein] + H+ + NADPH <-> (R)-3-Hydroxyhexanoyl-[acyl-carrier protein] + NADP+  (cytosol)
   Genes: BMB171_RS17605 or BMB171_RS23010 or BMB171_RS19935 or BMB171_RS19085 or BMB171_RS09665
   MetaNetX MNXR68190

74. 4-methyl-trans-pent-2-enoyl-ACPNAD+ oxidoreductase (A-specific), EC 1.3.1.9
   4-methyl-trans-pent-2-enoyl-ACP + H+ + NADH -> 4-methyl-pentanoyl-ACP + NAD+  (cytosol)
   Genes: BMB171_RS06200
   MetaNetX MNXR27719

75. 4-methyl-pentanoyl-ACPmalonyl-[acyl-carrier-protein] C-acyltransferase (decarboxylating), EC 2.3.1.41
   4-methyl-pentanoyl-ACP + H+ + Malonyl-[acyl-carrier protein] -> 6-methyl-3-oxo-heptanoyl-ACP + acyl carrier protein + CO2  (cytosol)
   Genes: BMB171_RS05975 and (BMB171_RS05980 or BMB171_RS28265)
   MetaNetX MNXR47569

76. 6-methyl-3-oxo-heptanoyl-ACPNADP+ oxidoreductase, EC 1.1.1.100
   6-methyl-3-oxo-heptanoyl-ACP + H+ + NADPH <-> 6-methyl-3-hydroxy-heptanoyl-ACP + NADP+  (cytosol)
   Genes: BMB171_RS19935 or BMB171_RS23010 or BMB171_RS17605 or BMB171_RS09665 or BMB171_RS19085
   MetaNetX MNXR27688

77. enoyl-[acyl-carrier-protein] reductase (NADH) (n-C6:0), EC 1.3.1.9
   H+ + NADH + trans-Hex-2-enoyl-[acyl-carrier protein] -> Hexanoyl-ACP (n-C6:0ACP) + NAD+  (cytosol)
   Genes: BMB171_RS06200
   MetaNetX MNXR68780

78. 3-oxoacyl-[acyl-carrier-protein] synthase (n-C8:0), EC 2.3.1.41
   H+ + Hexanoyl-ACP (n-C6:0ACP) + Malonyl-[acyl-carrier protein] -> 3-Oxooctanoyl-[acyl-carrier protein] + acyl carrier protein + CO2  (cytosol)
   Genes: BMB171_RS05975 and (BMB171_RS28265 or BMB171_RS05980)
   MetaNetX MNXR81386

79. 3-oxoacyl-[acyl-carrier-protein] reductase (n-C8:0), EC 1.1.1.100
   3-Oxooctanoyl-[acyl-carrier protein] + H+ + NADPH <-> (R)-3-Hydroxyoctanoyl-[acyl-carrier protein] + NADP+  (cytosol)
   Genes: BMB171_RS17605 or BMB171_RS23010 or BMB171_RS19935 or BMB171_RS19085 or BMB171_RS09665
   MetaNetX MNXR68191

80. 6-methyl-trans-hept-2-enoyl-ACPNAD+ oxidoreductase (A-specific), EC 1.3.1.9
   6-methyl-trans-hept-2-enoyl-ACP + H+ + NADH -> 6-methyl-heptanoyl-ACP + NAD+  (cytosol)
   Genes: BMB171_RS06200
   MetaNetX MNXR27720

81. 6-methyl-heptanoyl-ACPmalonyl-[acyl-carrier-protein] C-acyltransferase (decarboxylating), EC 2.3.1.41
   6-methyl-heptanoyl-ACP + H+ + Malonyl-[acyl-carrier protein] -> 8-methyl-3-oxo-nonanoyl-ACP + acyl carrier protein + CO2  (cytosol)
   Genes: (BMB171_RS28265 or BMB171_RS05980) and BMB171_RS05975
   MetaNetX MNXR47570

82. 8-methyl-3-oxo-nonanoyl-ACPNADP+ oxidoreductase, EC 1.1.1.100
   8-methyl-3-oxo-nonanoyl-ACP + H+ + NADPH <-> 8-methyl-3-hydroxy-nonanoyl-ACP + NADP+  (cytosol)
   Genes: BMB171_RS19085 or BMB171_RS09665 or BMB171_RS17605 or BMB171_RS23010 or BMB171_RS19935
   MetaNetX MNXR27692

83. enoyl-[acyl-carrier-protein] reductase (NADH) (n-C8:0), EC 1.3.1.9
   H+ + NADH + trans-Oct-2-enoyl-[acyl-carrier protein] -> NAD+ + Octanoyl-ACP (n-C8:0ACP)  (cytosol)
   Genes: BMB171_RS06200
   MetaNetX MNXR68782

84. 3-oxoacyl-[acyl-carrier-protein] synthase (n-C10:0), EC 2.3.1.41
   H+ + Malonyl-[acyl-carrier protein] + Octanoyl-ACP (n-C8:0ACP) -> 3-Oxodecanoyl-[acyl-carrier protein] + acyl carrier protein + CO2  (cytosol)
   Genes: BMB171_RS05975 and (BMB171_RS28265 or BMB171_RS05980)
   MetaNetX MNXR81380

85. 3-oxoacyl-[acyl-carrier-protein] reductase (n-C10:0), EC 1.1.1.100
   3-Oxodecanoyl-[acyl-carrier protein] + H+ + NADPH <-> (R)-3-Hydroxydecanoyl-[acyl-carrier protein] + NADP+  (cytosol)
   Genes: BMB171_RS09665 or BMB171_RS19085 or BMB171_RS17605 or BMB171_RS19935 or BMB171_RS23010
   MetaNetX MNXR68183

86. 8-methyl-trans-non-2-enoyl-ACPNAD+ oxidoreductase (A-specific), EC 1.3.1.9
   8-methyl-trans-non-2-enoyl-ACP + H+ + NADH -> 8-methyl-nonanoyl-ACP + NAD+  (cytosol)
   Genes: BMB171_RS06200
   MetaNetX MNXR27721

87. 8-methyl-nonanoyl-ACPmalonyl-[acyl-carrier-protein] C-acyltransferase (decarboxylating), EC 2.3.1.41
   8-methyl-nonanoyl-ACP + H+ + Malonyl-[acyl-carrier protein] -> 10-methyl-3-oxo-undecanoyl-ACP + acyl carrier protein + CO2  (cytosol)
   Genes: (BMB171_RS28265 or BMB171_RS05980) and BMB171_RS05975
   MetaNetX MNXR47571

88. 10-methyl-3-oxo-undecanoyl-ACPNADP+ oxidoreductase, EC 1.1.1.100
   10-methyl-3-oxo-undecanoyl-ACP + H+ + NADPH <-> 10-methyl-3-hydroxy-undecanoyl-ACP + NADP+  (cytosol)
   Genes: BMB171_RS17605 or BMB171_RS23010 or BMB171_RS19935 or BMB171_RS19085 or BMB171_RS09665
   MetaNetX MNXR27696

89. 3-hydroxyacyl-CoA dehydratase (3-hydroxyisobutyryl-CoA), EC 4.2.1.17
   2-Methylprop-2-enoyl-CoA + H2O -> (S)-3-Hydroxyisobutyryl-CoA  (cytosol)
   Genes: BMB171_RS22500
   MetaNetX MNXR32870

90. 3-hydroxyacyl-CoA ((R)-3-hydroxybutanoyl-CoA), EC 4.2.1.55
   (R)-3-hydroxybutanoyl-CoA(4-) <-> crotonoyl-CoA(4-) + H2O  (cytosol)
   Genes: BMB171_RS04535 or BMB171_RS06630
   MetaNetX MNXR154

91. 3-hydroxyacyl-CoA dehydratase (3-hydroxybutanoyl-CoA), EC 4.2.1.17
   (S)-3-hydroxybutanoyl-CoA(4-) <-> crotonoyl-CoA(4-) + H2O  (cytosol)
   Genes: BMB171_RS22500
   MetaNetX MNXR1863

92. 2-Methylprop-2-enoyl-CoA (2-Methylbut-2-enoyl-CoA), EC 4.2.1.17
   2-methylcrotonoyl-CoA(4-) + H2O <-> (2S,3S)-3-hydroxy-2-methylbutanoyl-CoA(4-)  (cytosol)
   Genes: BMB171_RS22500 or BMB171_RS24980
   MetaNetX MNXR1873

93. 3-hydroxyacyl-CoA dehydrogenase (2-Methylacetoacetyl-CoA), EC 1.1.1.35
   (2S,3S)-3-hydroxy-2-methylbutanoyl-CoA(4-) + NAD+ <-> 2-methylacetoacetyl-CoA(4-) + H+ + NADH  (cytosol)
   Genes: BMB171_RS24980 and BMB171_RS24980
   MetaNetX MNXR2909

94. Fatty-Acid- Coenzyme A Ligase (Tetradecanoate), EC 6.2.1.3
   ATP + CoA + tetradecanoate (n-C14:0) -> AMP + Diphosphate + Tetradecanoyl-CoA (n-C14:0CoA)  (cytosol)
   Genes: BMB171_RS16910 or BMB171_RS04495 or BMB171_RS28255 or BMB171_RS28275 or BMB171_RS22510 or BMB171_RS17975 or BMB171_RS05560

95. C160 Fatty Acid Activation, EC 6.2.1.3
   ATP + CoA + Hexadecanoate (n-C16:0) -> AMP + Palmitoyl-CoA (n-C16:0CoA) + Diphosphate  (cytosol)
   Genes: (BMB171_RS05560 or BMB171_RS17975 or BMB171_RS28275 or BMB171_RS22510 or BMB171_RS28255 or BMB171_RS04495 or BMB171_RS16910) or BMB171_RS12360

96. Fatty-Acid- Coenzyme A Ligase (Hexadecenoate)
   ATP + CoA + Hexadecenoate (n-C16:1) <-> AMP + Hexadecenoyl-CoA (n-C16:1CoA) + Diphosphate  (cytosol)
   Genes: BMB171_RS28255 or BMB171_RS04495 or BMB171_RS16910 or BMB171_RS28275 or BMB171_RS22510 or BMB171_RS17975 or BMB171_RS05560
   MetaNetX MNXR99156

97. C180 Fatty Acid Activation, EC 6.2.1.3
   ATP + CoA + octadecanoate (n-C18:0) -> AMP + Diphosphate + Stearoyl-CoA (n-C18:0CoA)  (cytosol)
   Genes: BMB171_RS22510 or BMB171_RS28275 or BMB171_RS28255 or BMB171_RS16910 or BMB171_RS04495 or BMB171_RS05560 or BMB171_RS17975

98. C181 Fatty Acid Activation, EC 6.2.1.3
   ATP + CoA + octadecenoate (n-C18:1) -> AMP + Octadecenoyl-CoA (n-C18:1CoA) + Diphosphate  (cytosol)
   Genes: BMB171_RS28255 or BMB171_RS16910 or BMB171_RS04495 or BMB171_RS28275 or BMB171_RS22510 or BMB171_RS17975 or BMB171_RS05560

99. fatty-acid--CoA ligase (ANTEISO15), EC 6.2.1.3
   ATP + CoA + Fatty acid (Anteiso-C15:0) <-> fa4coa,Anteiso-C15:0 CoA Anteisopentadecanoyl-CoA + AMP + Diphosphate  (cytosol)
   Genes: BMB171_RS22510 or BMB171_RS28275 or BMB171_RS28255 or BMB171_RS04495 or BMB171_RS16910 or BMB171_RS05560 or BMB171_RS17975
   MetaNetX MNXR27602

100. fatty-acid--CoA ligase (ANTEISO17), EC 6.2.1.3
   ATP + CoA + Fatty acid (Anteiso-C17:0) <-> fa12coa,Anteiso-C17:0 CoA Anteisoheptadecanoyl-CoA + AMP + Diphosphate  (cytosol)
   Genes: BMB171_RS05560 or BMB171_RS17975 or BMB171_RS22510 or BMB171_RS28275 or BMB171_RS04495 or BMB171_RS16910 or BMB171_RS28255
   MetaNetX MNXR27605

101. fatty-acid--CoA ligase (ISO14), EC 6.2.1.3
   ATP + CoA + Fatty acid (Iso-C14:0) <-> AMP + fa1coa,Iso-C14:0 CoA Isotetradecanoyl-CoA + Diphosphate  (cytosol)
   Genes: BMB171_RS16910 or BMB171_RS04495 or BMB171_RS28255 or BMB171_RS22510 or BMB171_RS28275 or BMB171_RS17975 or BMB171_RS05560
   MetaNetX MNXR27601

102. fatty-acid--CoA ligase (ISO15), EC 6.2.1.3
   ATP + CoA + Fatty acid (Iso-C15:0) <-> AMP + fa3coa,Iso-C15:0 CoA Isopentadecanoyl-CoA + Diphosphate  (cytosol)
   Genes: BMB171_RS22510 or BMB171_RS28275 or BMB171_RS28255 or BMB171_RS16910 or BMB171_RS04495 or BMB171_RS05560 or BMB171_RS17975
   MetaNetX MNXR27603

103. fatty-acid--CoA ligase (ISO16), EC 6.2.1.3
   ATP + CoA + Fatty acid (iso-C16:0) <-> AMP + fa6coa,Iso-C16:0 CoA Isohexadecanoyl-CoA + Diphosphate  (cytosol)
   Genes: BMB171_RS05560 or BMB171_RS17975 or BMB171_RS22510 or BMB171_RS28275 or BMB171_RS16910 or BMB171_RS04495 or BMB171_RS28255
   MetaNetX MNXR27604

104. fatty-acid--CoA ligase (ISO17), EC 6.2.1.3
   ATP + CoA + Fatty acid (Iso-C17:0) <-> AMP + fa11coa, Iso-C17:0 CoA Isoheptadecanoyl-CoA + Diphosphate  (cytosol)
   Genes: BMB171_RS04495 or BMB171_RS16910 or BMB171_RS28255 or BMB171_RS22510 or BMB171_RS28275 or BMB171_RS17975 or BMB171_RS05560
   MetaNetX MNXR27606

105. 3-hydroxyacyl-CoA dehydrogenase (acetoacetyl-CoA), EC 1.1.1.35
   Acetoacetyl-CoA + H+ + NADH <-> (S)-3-hydroxybutanoyl-CoA(4-) + NAD+  (cytosol)
   Genes: BMB171_RS24980 and BMB171_RS24980
   MetaNetX MNXR2899

106. 3-hydroxyacyl-CoA dehydrogenase (3-oxohexanoyl-CoA), EC 1.1.1.35
   3-Oxohexanoyl-CoA + H+ + NADH <-> (S)-3-Hydroxyhexanoyl-CoA + NAD+  (cytosol)
   Genes: BMB171_RS24980 and BMB171_RS24980
   MetaNetX MNXR2901

107. 3-hydroxyacyl-CoA dehydrogenase (3-oxooctanoyl-CoA), EC 1.1.1.35
   3-Oxooctanoyl-CoA + H+ + NADH <-> (S)-3-Hydroxyoctanoyl-CoA + NAD+  (cytosol)
   Genes: BMB171_RS24980 and BMB171_RS24980
   MetaNetX MNXR2902

108. 3-hydroxyacyl-CoA dehydratase (3-hydroxyoctanoyl-CoA), EC 4.2.1.17
   (S)-3-Hydroxyoctanoyl-CoA <-> H2O + trans-Oct-2-enoyl-CoA  (cytosol)
   Genes: BMB171_RS22500
   MetaNetX MNXR1867

109. 3-hydroxyacyl-CoA dehydrogenase (3-oxodecanoyl-CoA), EC 1.1.1.35
   3-Oxodecanoyl-CoA + H+ + NADH <-> (S)-3-Hydroxydecanoyl-CoA + NAD+  (cytosol)
   Genes: BMB171_RS24980 and BMB171_RS24980
   MetaNetX MNXR2903

110. 3-hydroxyacyl-CoA dehydratase (3-hydroxydecanoyl-CoA), EC 4.2.1.17
   (S)-3-Hydroxydecanoyl-CoA <-> trans-Dec-2-enoyl-CoA + H2O  (cytosol)
   Genes: BMB171_RS22500
   MetaNetX MNXR1868

111. 3-hydroxyacyl-CoA dehydrogenase (3-oxododecanoyl-CoA), EC 1.1.1.35
   3-Oxododecanoyl-CoA + H+ + NADH <-> (S)-3-Hydroxydodecanoyl-CoA + NAD+  (cytosol)
   Genes: BMB171_RS24980 and BMB171_RS24980
   MetaNetX MNXR2904

112. 3-hydroxyacyl-CoA dehydratase (3-hydroxydodecanoyl-CoA), EC 4.2.1.17
   (S)-3-Hydroxydodecanoyl-CoA <-> trans-Dodec-2-enoyl-CoA + H2O  (cytosol)
   Genes: BMB171_RS22500
   MetaNetX MNXR1869

113. 3-hydroxyacyl-CoA dehydrogenase (3-oxotetradecanoyl-CoA), EC 1.1.1.35
   3-Oxotetradecanoyl-CoA + H+ + NADH <-> (S)-3-Hydroxytetradecanoyl-CoA + NAD+  (cytosol)
   Genes: BMB171_RS24980 and BMB171_RS24980
   MetaNetX MNXR2905

114. 3-hydroxyacyl-CoA dehydratase (3-hydroxytetradecanoyl-CoA), EC 4.2.1.17
   (S)-3-Hydroxytetradecanoyl-CoA <-> H2O + trans-Tetradec-2-enoyl-CoA  (cytosol)
   Genes: BMB171_RS22500
   MetaNetX MNXR1870

115. 3-hydroxyacyl-CoA dehydrogenase (3-oxohexadecanoyl-CoA), EC 1.1.1.35
   3-oxopalmitoyl-CoA(4-) + H+ + NADH <-> (S)-3-Hydroxyhexadecanoyl-CoA + NAD+  (cytosol)
   Genes: BMB171_RS24980 and BMB171_RS24980
   MetaNetX MNXR2906

116. 3-hydroxyacyl-CoA dehydratase (3-hydroxyhexadecanoyl-CoA), EC 4.2.1.17
   (S)-3-Hydroxyhexadecanoyl-CoA <-> H2O + trans-Hexadec-2-enoyl-CoA  (cytosol)
   Genes: BMB171_RS22500
   MetaNetX MNXR1871

117. 3-hydroxyadipyl-CoA dehydrogenase (NADH), EC 1.1.1.35
   (3S)-3-Hydroxyadipyl-CoA + NAD+ -> H+ + NADH + 3-Oxoadipyl-CoA  (cytosol)
   Genes: BMB171_RS24980 and BMB171_RS24980
   MetaNetX MNXR60328

118. beta-ketoacyl-ACP synthase, EC 2.3.1.41
   Acetyl-ACP + H+ + Malonyl-[acyl-carrier protein] -> acyl carrier protein + Acetoacetyl-ACP + CO2  (cytosol)
   Genes: (BMB171_RS05980 or BMB171_RS28265) and BMB171_RS05975
   MetaNetX MNXR83172

119. 3-oxoacyl-[acyl-carrier-protein] reductase (n-C4:0), EC 1.1.1.100
   Acetoacetyl-ACP + H+ + NADPH <-> (3R)-3-Hydroxyacyl-[acyl-carrier protein] + NADP+  (cytosol)
   Genes: BMB171_RS09665 or BMB171_RS19085 or BMB171_RS19935 or BMB171_RS23010 or BMB171_RS17605
   MetaNetX MNXR74285

Genes: BMB171_RS09665, BMB171_RS19085, BMB171_RS17605, BMB171_RS19935, BMB171_RS23010, BMB171_RS05975, BMB171_RS28265, BMB171_RS05980, BMB171_RS06200, BMB171_RS22500, BMB171_RS04535, BMB171_RS06630, BMB171_RS24980, BMB171_RS16910, BMB171_RS04495, BMB171_RS28255, BMB171_RS28275, BMB171_RS22510, BMB171_RS17975, BMB171_RS05560, BMB171_RS12360

Subsystem: Fatty acid synthesis